A KEGG organism pathway
Organism: Staphylococcus aureus subsp. aureus 55/2053 (Prokaryotes > Bacteria > Bacilli > Staphylococcus)
The steps and any description are KEGG's general ones. This genome's genes are matched to them by orthology.

Reactions
* D-Fructose 6-phosphate <=> D-Mannose 6-phosphate. D-Mannose 6-phosphate <=> D-Fructose 6-phosphate (R00772, EC 5.3.1.8). Catalysed by mannose-6-phosphate isomerase: SAAG_00464, SAAG_02357.
* D-Fructose => D-Fructose 6-phosphate. ATP + D-Fructose <=> ADP + D-Fructose 6-phosphate (R00760, EC 2.7.1.4). Catalysed by fructokinase: SAAG_02539.
* D-Fructose 6-phosphate => D-Fructose 1,6-bisphosphate. ATP + D-Fructose 6-phosphate <=> ADP + D-Fructose 1,6-bisphosphate (R00756, EC 2.7.1.11). Catalysed by 6-phosphofructokinase 1: SAAG_01602.
* D-Fructose 1,6-bisphosphate => D-Fructose 6-phosphate. D-Fructose 1,6-bisphosphate + H2O <=> D-Fructose 6-phosphate + Orthophosphate (R00762, EC 3.1.3.11). Catalysed by fructose-1,6-bisphosphatase III: SAAG_00339.
* D-Fructose 1,6-bisphosphate <=> D-Glyceraldehyde 3-phosphate. D-Fructose 1,6-bisphosphate <=> Glycerone phosphate + D-Glyceraldehyde 3-phosphate (R01068, EC 4.1.2.13). Catalysed by fructose-bisphosphate aldolase, class I: SAAG_00424; fructose-bisphosphate aldolase, class II: SAAG_02339.
* D-Glyceraldehyde 3-phosphate <=> Glycerone phosphate (R01015, EC 5.3.1.1). Catalysed by triosephosphate isomerase (TIM): SAAG_01199.
* D-Fructose 1-phosphate <=> Glycerone phosphate + D-Glyceraldehyde (R02568, EC 4.1.2.13). Catalysed by fructose-bisphosphate aldolase, class I: SAAG_00424; fructose-bisphosphate aldolase, class II: SAAG_02339.
* D-Fructose 1-phosphate => D-Fructose 1,6-bisphosphate. ATP + D-Fructose 1-phosphate <=> ADP + D-Fructose 1,6-bisphosphate (R13203, EC 2.7.1.56). Catalysed by 1-phosphofructokinase: SAAG_01122.
* D-Fructose => D-Fructose 1-phosphate. Protein N(pi)-phospho-L-histidine + D-Fructose <=> Protein histidine + D-Fructose 1-phosphate (R03232, EC 2.7.1.202). Catalysed by fructose PTS system EIIBC or EIIC component: SAAG_01123.
* D-Mannose => D-Mannose 6-phosphate. Protein N(pi)-phospho-L-histidine + D-Mannose <=> Protein histidine + D-Mannose 6-phosphate (R02630, EC 2.7.1.191). Catalysed by mannose PTS system EIIBCA component: SAAG_00463.
* D-Sorbitol <=> D-Fructose. D-Sorbitol + NAD+ <=> D-Fructose + NADH + H+ (R00875, EC 1.1.1.14). Catalysed by L-iditol 2-dehydrogenase: SAAG_00729, SAAG_00731.
* D-Mannitol 1-phosphate <=> D-Fructose 6-phosphate. D-Mannitol 1-phosphate + NAD+ <=> D-Fructose 6-phosphate + NADH + H+ (R00758, EC 1.1.1.17). Catalysed by mannitol-1-phosphate 5-dehydrogenase: SAAG_02372.
* Mannitol => D-Mannitol 1-phosphate. Protein N(pi)-phospho-L-histidine + Mannitol <=> Protein histidine + D-Mannitol 1-phosphate (R02704, EC 2.7.1.197). Catalysed by mannitol PTS system EIIA component: SAAG_02371; mannitol PTS system EIICBA or EIICB component: SAAG_02369.

Name of this pathway: Fructose and mannose metabolism - Staphylococcus aureus subsp. aureus 55/2053
KEGG pathway saua00051
Class: Metabolism > Carbohydrate metabolism
